Alanine, aspartate and glutamate metabolism in an organism or community that the file does not name
Subsystem of AAA044D11_SEED_model (celawson87/reverseEcology), a genome-scale metabolic model of an organism or community that the file does not name. It holds 7 reactions and 10 genes.
The model file names no subsystems; reactions are grouped by the subsystem or pathway that their identifiers have in BiGG, VMH, KEGG or MetaCyc, so a group may be only a fragment of its pathway.

- L-Argininosuccinate <=> Fumarate + L-Arginine in the cytosol_0. N-(L-Argininosuccinate) arginie-lyase (EC 4.3.2.1), encoded by AAA044D11_CDS_1161 or AAA044D11_CDS_1091.
- L-Aspartate + H2O + O2 => Oxaloacetate + NH3 + H2O2 in the cytosol_0. L-Aspartic acid:oxygen oxidoreductase (deaminating) (EC 1.4.3.16), encoded by AAA044D11_CDS_148.
- L-Aspartate + 2-Oxoglutarate <=> Oxaloacetate + L-Glutamate in the cytosol_0. L-Aspartate:2-oxoglutarate aminotransferase (EC 2.6.1.1), encoded by AAA044D11_CDS_240.
- ATP + NH3 + L-Glutamate => H+ + Phosphate + L-Glutamine + ADP in the cytosol_0. L-Glutamate:ammonia ligase (ADP-forming) (EC 6.3.1.2), encoded by AAA044D11_CDS_366 or AAA044D11_CDS_916.
- D-fructose-6-phosphate + L-Glutamine <=> L-Glutamate + D-Glucosamine phosphate in the cytosol_0. L-Glutamine:D-fructose-6-phosphate aminotransferase (hexose (EC 2.6.1.16), encoded by AAA044D11_CDS_291.
- NADP + 2 L-Glutamate <=> H+ + 2-Oxoglutarate + L-Glutamine + NADPH in the cytosol_0. L-Glutamate:NADP+ oxidoreductase (transaminating) (EC 1.4.1.13), encoded by AAA044D11_CDS_1139 and AAA044D11_CDS_1140.
- H2O + NAD + L-Alanine <=> H+ + Pyruvate + NH3 + NADH in the cytosol_0. L-Alanine:NAD+ oxidoreductase (deaminating) (EC 1.4.1.1), encoded by AAA044D11_CDS_917.